# Phospholipid Biosynthesis CL(14:0/16:0/14:0/16:1(9Z)) (SMP0592790, PW630020)

Organism: Escherichia coli (strain K12)
Category: Metabolite Pathway / Metabolic
Propagated by homology from PW001871

## Description
Phospholipids are membrane components in E. coli. The major phospholipids of E. coli are phosphatidylethanolamine, phosphatidylglycerol, and cardiolipin. All phospholipids contain sn-glycerol-3-phosphate esterified with fatty acids at the sn-1 and sn-2 positions. The reaction starts from a glycerone phosphate (dihydroxyacetone phosphate) produced in glycolysis. The glycerone phosphate is transformed into an sn-glycerol 3-phosphate (glycerol 3 phosphate) by NADPH-driven glycerol-3-phosphate dehydrogenase. sn-Glycerol 3-phosphate is transformed to a 1-acyl-sn-glycerol 3-phosphate (lysophosphatidic acid). This can be achieved by an sn-glycerol-3-phosphate acyltransferase that interacts either with a long-chain acyl-CoA or with an acyl-[acp]. The 1-acyl-sn-glycerol 3-phosphate is transformed into a 1,2-diacyl-sn-glycerol 3-phosphate (phosphatidic acid) through a 1-acylglycerol-3-phosphate O-acyltransferase. This compound is then converted into a CPD-diacylglycerol through a CTP phosphatidate cytididyltransferase. CPD-diacylglycerol can be transformed either into an L-1-phosphatidylserine or an L-1-phosphatidylglycerol-phosphate through a phosphatidylserine synthase or a phosphatidylglycerophosphate synthase, respectively. The L-1-phosphatidylserine transforms into L-1-phosphatidylethanolamine through a phosphatidylserine decarboxylase. On the other hand, L-1-phosphatidylglycerol-phosphate gets transformed into an L-1-phosphatidyl-glycerol through a phosphatidylglycerophosphatase. These 2 products combine to produce a cardiolipin and an ethanolamine. The L-1 phosphatidyl-glycerol can also interact with cardiolipin synthase resulting in a glycerol and a cardiolipin.

## References
PMID 8041620, PMID 9278503, PMID 16738553, PMID 10074094, PMID 6251087, PMID 6997313, PMID 1557036, PMID 2995358, PMID 2002065, PMID 9205837, PMID 3042771, PMID 7610040, PMID 3003065, PMID 8195097, PMID 9097040, PMID 2846511, PMID 8940025